Cardiolipin Biosynthesis CL(16:0/18:0/18:3(9Z,12Z,15Z)/20:1(11Z)) (SMP0098433, PW099456)

Organism: Drosophila melanogaster
Category: Metabolic

Description
Cardiolipin (CL) is an important component of the inner mitochondrial membrane where it constitutes about 20% of the total lipid composition. It is essential for the optimal function of numerous enzymes that are involved in mitochondrial energy metabolism (Wikipedia). Cardiolipin biosynthesis occurs mainly in the mitochondria, but there also exists an alternative synthesis route for CDP-diacylglycerol that takes place in the endoplasmic reticulum. This second route may supplement this pathway. All membrane-localized enzymes are coloured dark green in the image. First, dihydroxyacetone phosphate (or glycerone phosphate) from glycolysis is used by the cytosolic enzyme glycerol-3-phosphate dehydrogenase [NAD(+)] to synthesize sn-glycerol 3-phosphate. Second, the mitochondrial outer membrane enzyme glycerol-3-phosphate acyltransferase esterifies an acyl-group to the sn-1 position of sn-glycerol 3-phosphate to form 1-acyl-sn-glycerol 3-phosphate (lysophosphatidic acid or LPA). Third, the enzyme 1-acyl-sn-glycerol-3-phosphate acyltransferase converts LPA into phosphatidic acid (PA or 1,2-diacyl-sn-glycerol 3-phosphate) by esterifying an acyl-group to the sn-2 position of the glycerol backbone. PA is then transferred to the inner mitochondrial membrane to continue cardiolipin synthesis. Fourth, magnesium-dependent phosphatidate cytidylyltransferase catalyzes the conversion of PA into CDP-diacylglycerol. Fifth, CDP-diacylglycerol--glycerol-3-phosphate 3-phosphatidyltransferase synthesizes phosphatidylglycerophosphate (PGP). Sixth, phosphatidylglycerophosphatase and protein-tyrosine phosphatase dephosphorylates PGP to form phosphatidylglycerol (PG). Last, cardiolipin synthase catalyzes the synthesis of cardiolipin by transferring a phosphatidyl group from a second CDP-diacylglycerol to PG. It requires a divalent metal cation cofactor.

Reactions and transport
1. NADH + Dihydroxyacetone phosphate + Hydrogen Ion => NAD + Glycerol 3-phosphate; enzyme: Glycerol-3-phosphate dehydrogenase [NAD(+)], cytoplasmic (Gpdh)
2. Palmityl-CoA + Glycerol 3-phosphate => Coenzyme A + LPA(16:0/0:0); enzyme: BcDNA.GH07066 (mino)
3. Stearoyl-CoA + LPA(16:0/0:0) => Coenzyme A + PA(16:0/18:0); enzyme: 1-acyl-sn-glycerol-3-phosphate acyltransferase (Agpat1)
4. Transport: PA(16:0/18:0) [Mitochondrial Outer Membrane] => PA(16:0/18:0) [Mitochondrial Inner Membrane]
5. Cytidine triphosphate + PA(16:0/18:0) => CDP-DG(16:0/18:0) + Pyrophosphate; enzyme: Phosphatidate cytidylyltransferase (CdsA-RA); EC 2.7.7.41
6. CDP-DG(16:0/18:0) + Glycerol 3-phosphate => Cytidine monophosphate + PGP(16:0/18:0); enzyme: CDP-diacylglycerol--glycerol-3-phosphate 3-phosphatidyltransferase (PL D); EC 2.7.8.5
7. Water + PGP(16:0/18:0) => PG(16:0/18:0) + Phosphate; enzyme: Phosphatidylglycerophosphatase and protein-tyrosine phosphatase 1 (PTPMT1)
8. CDP-DG(18:3(9Z,12Z,15Z)/20:1(11Z)) + PG(16:0/18:0) => Cytidine monophosphate + CL(16:0/18:0/18:3(9Z,12Z,15Z)/20:1(11Z)); enzyme: Probable cardiolipin synthase (CMP-forming) (CLS)

Linked pathways
Glycolysis via Dihydroxyacetone phosphate

Proteins
Phosphatidate cytidylyltransferase (CdsA-RA, B6IDT4); BcDNA.GH07066 (mino, Q9Y137); 1-acyl-sn-glycerol-3-phosphate acyltransferase (Agpat1, Q9VYJ4); Glycerol-3-phosphate dehydrogenase [NAD(+)], cytoplasmic (Gpdh, Q9VML0); CDP-diacylglycerol--glycerol-3-phosphate 3-phosphatidyltransferase (PL D, Q9VE36); Phosphatidylglycerophosphatase and protein-tyrosine phosphatase 1 (PTPMT1, Q9VCI6); Probable cardiolipin synthase (CMP-forming) (CLS, Q9VBN4)

Metabolites
CDP-DG(16:0/18:0); CDP-DG(18:3(9Z,12Z,15Z)/20:1(11Z)); CL(16:0/18:0/18:3(9Z,12Z,15Z)/20:1(11Z)); Coenzyme A; Cytidine monophosphate; Cytidine triphosphate; Dihydroxyacetone phosphate; Glycerol 3-phosphate; Hydrogen Ion; LPA(16:0/0:0); NAD; NADH; PA(16:0/18:0); PG(16:0/18:0); PGP(16:0/18:0); Palmityl-CoA; Phosphate; Pyrophosphate; Stearoyl-CoA; Water